# Cardiolipin Biosynthesis CL(20:2(11Z,14Z)/14:0/18:0/18:0) (SMP0228877)

Organism: Homo sapiens
Category: Metabolite Pathway / Metabolic

## Summary
Cardiolipin (CL) is an important component of the inner mitochondrial membrane where it constitutes about 20% of the total lipid composition. It is essential for the optimal function of numerous enzymes that are involved in mitochondrial energy metabolism (Wikipedia). Cardiolipin biosynthesis occurs mainly in the mitochondria, but there also exists an alternative synthesis route for CDP-diacylglycerol that takes place in the endoplasmic reticulum. This second route may supplement this pathway. All membrane-localized enzymes are coloured dark green in the image. First, dihydroxyacetone phosphate (or glycerone phosphate) from glycolysis is used by the cytosolic enzyme glycerol-3-phosphate dehydrogenase [NAD(+)] to synthesize sn-glycerol 3-phosphate. Second, the mitochondrial outer membrane enzyme glycerol-3-phosphate acyltransferase esterifies an acyl-group to the sn-1 position of sn-glycerol 3-phosphate to form 1-acyl-sn-glycerol 3-phosphate (lysophosphatidic acid or LPA). Third, the enzyme 1-acyl-sn-glycerol-3-phosphate acyltransferase converts LPA into phosphatidic acid (PA or 1,2-diacyl-sn-glycerol 3-phosphate) by esterifying an acyl-group to the sn-2 position of the glycerol backbone. PA is then transferred to the inner mitochondrial membrane to continue cardiolipin synthesis. Fourth, magnesium-dependent phosphatidate cytidylyltransferase catalyzes the conversion of PA into CDP-diacylglycerol. Fifth, CDP-diacylglycerol--glycerol-3-phosphate 3-phosphatidyltransferase synthesizes phosphatidylglycerophosphate (PGP). Sixth, phosphatidylglycerophosphatase and protein-tyrosine phosphatase dephosphorylates PGP to form phosphatidylglycerol (PG). Last, cardiolipin synthase catalyzes the synthesis of cardiolipin by transferring a phosphatidyl group from a second CDP-diacylglycerol to PG. It requires a divalent metal cation cofactor.

## Proteins
Glycerol-3-phosphate dehydrogenase [NAD(+)], cytoplasmic (GPD1, P21695); 1-Acyl-sn-glycerol-3-phosphate acyltransferase epsilon (AGPAT5, Q9NUQ2); Phosphatidate cytidylyltransferase 2 (CDS2, O95674); CDP-diacylglycerol--glycerol-3-phosphate 3-phosphatidyltransferase, mitochondrial (PGS1, Q32NB8); Phosphatidylglycerophosphatase and protein-tyrosine phosphatase 1 (PTPMT1, Q8WUK0); Cardiolipin synthase (CRLS1, Q9UJA2); Glycerol-3-phosphate acyltransferase

## Genes in the diagram
GPAM

## Metabolites
CDP-DG(18:0/18:0); Coenzyme A; Cytidine monophosphate; Cytidine triphosphate; Dihydroxyacetone phosphate; Eicosadienoyl-CoA; Glycerol 3-phosphate; Hydrogen Ion; LysoPA(20:2(11Z,14Z)/0:0); NAD; NADH; PA(20:2(11Z,14Z)/14:0); PG(16:0/16:0); Phosphate; Pyrophosphate; Tetradecanoyl-CoA ; Water

## Reactions among these elements
1. Dihydroxyacetone phosphate + NADH => Glycerol 3-phosphate + NAD; catalysed by Glycerol-3-phosphate dehydrogenase [NAD(+)], cytoplasmic (GPD1)
2. Eicosadienoyl-CoA + Glycerol 3-phosphate => Coenzyme A + LysoPA(20:2(11Z,14Z)/0:0); catalysed by Glycerol-3-phosphate acyltransferase (GPAM)

## References
PMID 16678169, PMID 21173190, PMID 22409430, PMID 16460752, PMID 24549054, PMID 7772607, PMID 14702039, PMID 17974005